Glycolysis in Yarrowia lipolytica
Subsystem of v4.1.2 (Halion1/dFBA-Y.lipo), a genome-scale metabolic model of Yarrowia lipolytica. It holds 68 reactions and 49 genes.

1. 3-methyl-2-oxobutanoate decarboxylase, EC 4.1.1.-, 4.1.1.1, 4.1.1.43, 4.1.1.74
   3-methyl-2-oxobutanoate + H+ => CO2 + isobutyraldehyde  (cytoplasm)
   Genes: YALI0D06930g or YALI0D10131g
   Evidence: PMID 12902239

2. aldehyde dehydrogenase (isobutyl alcohol, NAD), EC 1.1.1.-, 1.1.1.1, 1.1.1.284
   H+ + isobutyraldehyde + NADH => isobutanol + NAD  (cytoplasm)
   Genes: YALI0A15147g or YALI0A16379g or YALI0D25630g or YALI0E07766g or YALI0E17787g or YALI0F09603g
   Evidence: PMID 12702265
   Note: Reaction included due to orthology with S. cerevisiae gene, added by getModelFromHomology

3. 3-methyl-2-oxopentanoate decarboxylase, EC 4.1.1.-, 4.1.1.1, 4.1.1.43, 4.1.1.74
   (S)-3-methyl-2-oxopentanoate + H+ => 2-methylbutanal + CO2  (cytoplasm)
   Genes: YALI0D06930g or YALI0D10131g
   Evidence: PMID 12902239

4. aldehyde dehydrogenase (2-methylbutanol, NAD), EC 1.1.1.-, 1.1.1.1, 1.1.1.284
   2-methylbutanal + H+ + NADH => 2-methylbutanol + NAD  (cytoplasm)
   Genes: YALI0A15147g or YALI0A16379g or YALI0D25630g or YALI0E07766g or YALI0E17787g or YALI0F09603g
   Evidence: PMID 12702265
   Note: Reaction included due to orthology with S. cerevisiae gene, added by getModelFromHomology

5. aldehyde dehydrogenase (2-methylbutanol, NADP), EC 1.1.1.-, 1.1.1.2
   2-methylbutanal + H+ + NADPH => 2-methylbutanol + NADP(+)  (cytoplasm)
   Genes: YALI0A15906g or YALI0B07117g or YALI0B21780g or YALI0C09119g or YALI0C13508g or YALI0D04092g or YALI0E18348g or YALI0F06974g or YALI0F18590g
   Evidence: PMID 12210903, 12423374
   Note: Reaction included due to bidirectional BLAST with S. cerevisiae gene, added by getModelFromHomology

6. aldehyde dehydrogenase (acetaldehyde, NADP), EC 1.2.1.4
   acetaldehyde + H2O + NADP(+) => acetate + 2 H+ + NADPH  (cytoplasm)
   Genes: YALI0C03025g or YALI0D07942g or YALI0E00264g or YALI0F04444g
   Evidence: PMID 15256563
   Note: Reaction included due to orthology with S. cerevisiae gene, added by getModelFromHomology

7. acetyl-CoA synthetase, EC 6.2.1.1
   acetate + ATP + CoA => acetyl-CoA + AMP + diphosphate  (cytoplasm)
   Genes: YALI0F05962g
   Evidence: PMID 8910545
   Note: Reaction included due to bidirectional BLAST with S. cerevisiae gene, added by getModelFromHomology

8. aldehyde dehydrogenase (indole-3-acetaldehyde, NADP), EC 1.2.1.4
   H2O + indol-3-ylacetaldehyde + NADP(+) => 2 H+ + indole-3-acetate + NADPH  (cytoplasm)
   Genes: YALI0C03025g or YALI0D07942g or YALI0E00264g or YALI0F04444g
   Note: Reaction included due to orthology with S. cerevisiae gene, added by getModelFromHomology

9. 4-methyl-2-oxopentanoate decarboxylase, EC 4.1.1.-
   4-methyl-2-oxopentanoate + H+ => 3-methylbutanal + CO2  (cytoplasm)
   Genes: YALI0D10131g
   Evidence: PMID 12902239
   Note: Reaction included due to bidirectional BLAST with S. cerevisiae gene, added by getModelFromHomology

10. aldehyde dehydrogenase (isoamyl alcohol, NAD), EC 1.1.1.-, 1.1.1.1, 1.1.1.284
   3-methylbutanal + H+ + NADH => isoamylol + NAD  (cytoplasm)
   Genes: YALI0A15147g or YALI0A16379g or YALI0D25630g or YALI0E07766g or YALI0E17787g or YALI0F09603g
   Evidence: PMID 12702265
   Note: Reaction included due to orthology with S. cerevisiae gene, added by getModelFromHomology

11. acetyl-CoA synthetase nuclear, EC 6.2.1.1
   ATP + CoA + acetate => acetyl-CoA + AMP + diphosphate  (nucleus)
   Genes: YALI0F05962g
   Evidence: PMID 16857587
   Note: Reaction included due to bidirectional BLAST with S. cerevisiae gene, added by getModelFromHomology

12. mitochondrial alcohol dehydrogenase, EC 1.1.1.1
   acetaldehyde + H+ + NADH => ethanol + NAD  (mitochondrion)
   Genes: YALI0A15147g or YALI0A16379g or YALI0D25630g or YALI0E07766g or YALI0E17787g
   Evidence: PMID 12499363
   Note: Reaction included due to orthology with S. cerevisiae gene, added by getModelFromHomology

13. aldehyde dehydrogenase (2-methylbutanol, NAD), EC 1.1.1.1
   2-methylbutanal + H+ + NADH => 2-methylbutanol + NAD  (mitochondrion)
   Genes: YALI0A15147g or YALI0A16379g or YALI0D25630g or YALI0E07766g or YALI0E17787g
   Evidence: PMID 12499363
   Note: Reaction included due to orthology with S. cerevisiae gene, added by getModelFromHomology

14. aldehyde dehydrogenase (2-phenylethanol, NAD), EC 1.1.1.-, 1.1.1.1, 1.1.1.284
   H+ + NADH + phenylacetaldehyde => 2-phenylethanol + NAD  (cytoplasm)
   Genes: YALI0A15147g or YALI0A16379g or YALI0D25630g or YALI0E07766g or YALI0E17787g or YALI0F09603g
   Evidence: PMID 12702265
   Note: Reaction included due to orthology with S. cerevisiae gene, added by getModelFromHomology

15. aldehyde dehydrogenase (2-phenylethanol, NAD), EC 1.1.1.1
   H+ + NADH + phenylacetaldehyde => 2-phenylethanol + NAD  (mitochondrion)
   Genes: YALI0A15147g or YALI0A16379g or YALI0D25630g or YALI0E07766g or YALI0E17787g
   Evidence: PMID 12499363
   Note: Reaction included due to orthology with S. cerevisiae gene, added by getModelFromHomology

16. aldehyde dehydrogenase (3-aminopropanal, NAD), EC 1.2.1.3
   H2O + NAD + 3-aminopropanal => beta-alanine + 2 H+ + NADH  (cytoplasm)
   Genes: YALI0C03025g or YALI0D07942g or YALI0E00264g or YALI0F04444g
   Evidence: PMID 12586697
   Note: Reaction included due to bidirectional BLAST with S. cerevisiae gene, added by getModelFromHomology

17. aldehyde dehydrogenase (acetylaldehyde, NAD), EC 1.2.1.5
   acetaldehyde + H2O + NAD => acetate + 2 H+ + NADH  (mitochondrion)
   Genes: YALI0C03025g or YALI0D07942g or YALI0E00264g or YALI0F04444g
   Evidence: PMID 15256563
   Note: Reaction included due to orthology with S. cerevisiae gene, added by getModelFromHomology

18. acetyl-CoA synthetase, EC 6.2.1.1
   acetate + ATP + CoA => acetyl-CoA + AMP + diphosphate  (mitochondrion)
   Genes: YALI0F05962g
   Note: Reaction included due to bidirectional BLAST with S. cerevisiae gene, added by getModelFromHomology

19. aldehyde dehydrogenase (acetylaldehyde, NADP), EC 1.2.1.5
   acetaldehyde + H2O + NADP(+) => acetate + 2 H+ + NADPH  (mitochondrion)
   Genes: YALI0C03025g or YALI0D07942g or YALI0E00264g or YALI0F04444g
   Evidence: PMID 15256563
   Note: Reaction included due to orthology with S. cerevisiae gene, added by getModelFromHomology

20. aldehyde dehydrogenase (indole-3-acetaldehyde, NAD), EC 1.2.1.5
   H2O + indol-3-ylacetaldehyde + NAD => 2 H+ + indole-3-acetate + NADH  (mitochondrion)
   Genes: YALI0C03025g or YALI0D07942g or YALI0E00264g or YALI0F04444g
   Note: Reaction included due to orthology with S. cerevisiae gene, added by getModelFromHomology

21. aldehyde dehydrogenase (indole-3-acetaldehyde, NADP), EC 1.2.1.5
   H2O + indol-3-ylacetaldehyde + NADP(+) => 2 H+ + indole-3-acetate + NADPH  (mitochondrion)
   Genes: YALI0C03025g or YALI0D07942g or YALI0E00264g or YALI0F04444g
   Evidence: PMID 9675847
   Note: Reaction included due to orthology with S. cerevisiae gene, added by getModelFromHomology

22. aldehyde dehydrogenase (isoamyl alcohol, NAD), EC 1.1.1.1
   3-methylbutanal + H+ + NADH => isoamylol + NAD  (mitochondrion)
   Genes: YALI0A15147g or YALI0A16379g or YALI0D25630g or YALI0E07766g or YALI0E17787g
   Evidence: PMID 12499363
   Note: Reaction included due to orthology with S. cerevisiae gene, added by getModelFromHomology

23. aldehyde dehydrogenase (isobutyl alcohol, NAD), EC 1.1.1.1
   H+ + isobutyraldehyde + NADH => isobutanol + NAD  (mitochondrion)
   Genes: YALI0A15147g or YALI0A16379g or YALI0D25630g or YALI0E07766g or YALI0E17787g
   Evidence: PMID 12499363
   Note: Reaction included due to orthology with S. cerevisiae gene, added by getModelFromHomology

24. aldehyde dehydrogenase (phenylacetaldehyde, NAD), EC 1.2.1.3
   H2O + NAD + phenylacetaldehyde => 2 H+ + NADH + phenylacetic acid  (cytoplasm)
   Genes: YALI0C03025g or YALI0D07942g or YALI0E00264g or YALI0F04444g
   Evidence: PMID 8801420
   Note: Reaction included due to bidirectional BLAST with S. cerevisiae gene, added by getModelFromHomology

25. aldehyde dehydrogenase (tryptophol, NAD), EC 1.1.1.1
   H+ + indol-3-ylacetaldehyde + NADH => NAD + tryptophol  (mitochondrion)
   Genes: YALI0A15147g or YALI0A16379g or YALI0D25630g or YALI0E07766g or YALI0E17787g
   Evidence: PMID 12499363
   Note: Reaction included due to orthology with S. cerevisiae gene, added by getModelFromHomology

26. Aminobutyraldehyde dehydrogenase, EC 1.2.1.5
   4-aminobutanal + H2O + NAD => gamma-aminobutyrate + 2 H+ + NADH  (mitochondrion)
   Genes: YALI0C03025g or YALI0D07942g or YALI0E00264g or YALI0F04444g

27. D-fructose 1-phosphate D-glyceraldehyde-3-phosphate-lyase, EC 4.1.2.13
   D-fructose 1-phosphate <=> D-glyceraldehyde + dihydroxyacetone phosphate  (cytoplasm)
   Genes: YALI0E26004g
   Note: Reaction included due to orthology and bidirectional BLAST with S. cerevisiae gene, added by getModelFromHomology

28. fructose-bisphosphate aldolase, EC 4.1.2.13
   D-fructose 1,6-bisphosphate <=> dihydroxyacetone phosphate + glyceraldehyde 3-phosphate  (cytoplasm)
   Genes: YALI0E26004g
   Evidence: PMID 8435847
   Note: Reaction included due to orthology and bidirectional BLAST with S. cerevisiae gene, added by getModelFromHomology

29. sedoheptulose 1,7-bisphosphate D-glyceraldehyde-3-phosphate-lyase, EC 4.1.2.13
   sedoheptulose 1,7-bisphosphate <=> D-erythrose 4-phosphate + dihydroxyacetone phosphate  (cytoplasm)
   Genes: YALI0E26004g
   Note: Reaction included due to orthology and bidirectional BLAST with S. cerevisiae gene, added by getModelFromHomology

30. triose-phosphate isomerase, EC 5.3.1.1
   dihydroxyacetone phosphate <=> glyceraldehyde 3-phosphate  (cytoplasm)
   Genes: YALI0F05214g
   Evidence: PMID 6759603
   Note: Reaction included due to orthology and bidirectional BLAST with S. cerevisiae gene, added by getModelFromHomology

31. glyceraldehyde-3-phosphate dehydrogenase, EC 1.2.1.12
   glyceraldehyde 3-phosphate + NAD + phosphate <=> 1,3-bisphospho-D-glycerate + H+ + NADH  (cytoplasm)
   Genes: YALI0C06369g
   Evidence: PMID 3905788
   Note: Reaction included due to orthology and bidirectional BLAST with S. cerevisiae gene, added by getModelFromHomology

32. diphosphoglyceromutase, EC 5.4.2.11
   1,3-bisphospho-D-glycerate <=> 2,3-bisphospho-D-glyceric acid + H+  (cytoplasm)
   Genes: YALI0B02728g
   Evidence: PMID 6313356
   Note: Reaction included due to orthology and bidirectional BLAST with S. cerevisiae gene, added by getModelFromHomology

33. phosphoglycerate kinase, EC 2.7.2.3
   1,3-bisphospho-D-glycerate + ADP <=> 3-phosphoglycerate + ATP  (cytoplasm)
   Genes: YALI0D12400g
   Evidence: PMID 6347186
   Note: Reaction included due to bidirectional BLAST with S. cerevisiae gene, added by getModelFromHomology

34. phosphoglycerate mutase, EC 5.4.2.11
   3-phosphoglycerate <=> 2-phospho-D-glyceric acid  (cytoplasm)
   Genes: YALI0B02728g
   Evidence: PMID 3033435
   Note: Reaction included due to orthology and bidirectional BLAST with S. cerevisiae gene, added by getModelFromHomology

35. enolase, EC 4.2.1.11
   2-phospho-D-glyceric acid <=> H2O + phosphoenolpyruvate  (cytoplasm)
   Genes: YALI0F16819g
   Evidence: PMID 7520111
   Note: Reaction included due to orthology and bidirectional BLAST with S. cerevisiae gene, added by getModelFromHomology

36. pyruvate kinase, EC 2.7.1.40
   ADP + H+ + phosphoenolpyruvate => ATP + pyruvate  (cytoplasm)
   Genes: YALI0F09185g
   Evidence: PMID 6185493
   Note: Reaction included due to orthology and bidirectional BLAST with S. cerevisiae gene, added by getModelFromHomology

37. pyruvate decarboxylase, EC 4.1.1.-, 4.1.1.1, 4.1.1.43, 4.1.1.74
   H+ + pyruvate => acetaldehyde + CO2  (cytoplasm)
   Genes: YALI0D06930g or YALI0D10131g

38. acetaldehyde condensation, EC 4.1.1.-, 4.1.1.1, 4.1.1.43, 4.1.1.74
   2 acetaldehyde => (R)-acetoin  (cytoplasm)
   Genes: YALI0D06930g or YALI0D10131g
   Evidence: PMID 12902239

39. pyruvate decarboxylase (acetoin-forming), EC 4.1.1.-, 4.1.1.1, 4.1.1.43, 4.1.1.74
   acetaldehyde + H+ + pyruvate => (R)-acetoin + CO2  (cytoplasm)
   Genes: YALI0D06930g or YALI0D10131g
   Evidence: PMID 12902239

40. alcohol dehydrogenase, (acetaldehyde to ethanol), EC 1.1.1.1
   acetaldehyde + H+ + NADH => ethanol + NAD  (cytoplasm)
   Genes: YALI0A15147g or YALI0A16379g or YALI0D25630g or YALI0E07766g or YALI0E17787g
   Evidence: PMID 12499363

41. alcohol dehydrogenase (ethanol to acetaldehyde), EC 1.1.1.1
   ethanol + NAD => acetaldehyde + H+ + NADH  (cytoplasm)
   Genes: YALI0A15147g or YALI0A16379g or YALI0D25630g or YALI0E07766g or YALI0E17787g
   Evidence: PMID 12702265
   Note: Reaction included due to orthology with S. cerevisiae gene, added by getModelFromHomology

42. acetaldehyde dehydrogenase, EC 1.2.1.3
   acetaldehyde + H2O + NAD => acetate + H+ + NADH  (cytoplasm)
   Genes: YALI0C03025g or YALI0D07942g or YALI0E00264g or YALI0F04444g
   Note: Reaction included due to bidirectional BLAST with S. cerevisiae gene, added by getModelFromHomology

43. formaldehyde dehydrogenase, EC 1.1.1.-, 1.1.1.1, 1.1.1.284
   formaldehyde + glutathione + NAD => H+ + NADH + S-formylglutathione  (cytoplasm)
   Genes: YALI0F09603g
   Note: Reaction included due to orthology and bidirectional BLAST with S. cerevisiae gene, added by getModelFromHomology

44. glycine cleavage system, EC 1.4.4.2, 1.8.1.4, 2.1.2.10
   L-glycine + NAD + THF => 5,10-methylenetetrahydrofolate + ammonium + CO2 + NADH  (mitochondrion)
   Genes: YALI0E00242g and YALI0F02849g and YALI0D20768g and YALI0A09856g
   Note: Reaction included due to orthology and bidirectional BLAST with S. cerevisiae gene, added by getModelFromHomology, manual curated grRules

45. hexokinase (D-fructose:ATP), EC 2.7.1.1
   ATP + D-fructose => ADP + D-fructose 6-phosphate + H+  (cytoplasm)
   Genes: YALI0B22308g
   Note: Reaction included due to bidirectional BLAST with S. cerevisiae gene, added by getModelFromHomology

46. glucose-6-phosphate isomerase, EC 5.3.1.9
   D-glucose 6-phosphate <=> D-fructose 6-phosphate  (cytoplasm)
   Genes: YALI0F07711g
   Evidence: PMID 8435847
   Note: Reaction included due to orthology and bidirectional BLAST with S. cerevisiae gene, added by getModelFromHomology

47. phosphofructokinase, EC 2.7.1.11
   ATP + D-fructose 6-phosphate => ADP + D-fructose 1,6-bisphosphate + H+  (cytoplasm)
   Genes: YALI0D16357g and YALI0D16357g
   Evidence: PMID 3007939
   Note: Reaction included due to bidirectional BLAST with S. cerevisiae gene, added by getModelFromHomology

48. fructose-bisphosphatase, EC 3.1.3.11
   D-fructose 1,6-bisphosphate + H2O => D-fructose 6-phosphate + phosphate  (cytoplasm)
   Genes: YALI0A15972g
   Note: Reaction included due to orthology and bidirectional BLAST with S. cerevisiae gene, added by getModelFromHomology

49. hexokinase (D-glucose:ATP), EC 2.7.1.1, 2.7.1.2
   ATP + D-glucose => ADP + D-glucose 6-phosphate + H+  (cytoplasm)
   Genes: YALI0B22308g or YALI0E15488g
   Evidence: PMID 6394965
   Note: Reaction included due to bidirectional BLAST with S. cerevisiae gene, added by getModelFromHomology

50. phosphoglucomutase, EC 5.4.2.2
   D-glucose 6-phosphate <=> D-glucose 1-phosphate  (cytoplasm)
   Genes: YALI0E02090g
   Evidence: PMID 18042468, 8119301
   Note: Reaction included due to orthology and bidirectional BLAST with S. cerevisiae gene, added by getModelFromHomology

51. hexokinase (D-mannose:ATP), EC 2.7.1.1
   ATP + D-mannose => ADP + D-mannose 6-phosphate + H+  (cytoplasm)
   Genes: YALI0B22308g
   Note: Reaction included due to bidirectional BLAST with S. cerevisiae gene, added by getModelFromHomology

52. indole-3-pyruvate decarboxylase, EC 4.1.1.-, 4.1.1.1, 4.1.1.43, 4.1.1.74
   H+ + indole-3-pyruvate => CO2 + indol-3-ylacetaldehyde  (cytoplasm)
   Genes: YALI0D06930g or YALI0D10131g
   Evidence: PMID 12902239

53. aldehyde dehydrogenase (tryptophol, NAD), EC 1.1.1.-, 1.1.1.1, 1.1.1.284
   H+ + indol-3-ylacetaldehyde + NADH => NAD + tryptophol  (cytoplasm)
   Genes: YALI0A15147g or YALI0A16379g or YALI0D25630g or YALI0E07766g or YALI0E17787g or YALI0F09603g
   Evidence: PMID 12702265
   Note: Reaction included due to orthology with S. cerevisiae gene, added by getModelFromHomology

54. phosphoenolpyruvate carboxykinase, EC 4.1.1.49
   ATP + oxaloacetate => ADP + CO2 + phosphoenolpyruvate  (cytoplasm)
   Genes: YALI0C16995g
   Note: Reaction included due to orthology and bidirectional BLAST with S. cerevisiae gene, added by getModelFromHomology

55. phosphopentomutase, EC 5.4.2.2, 5.4.2.7
   alpha-D-ribose 1-phosphate <=> ribose-5-phosphate  (cytoplasm)
   Genes: YALI0E02090g or YALI0E02244g
   Note: Reaction included due to orthology and bidirectional BLAST with S. cerevisiae gene, added by getModelFromHomology

56. pyruvate dehydrogenase, EC 1.2.4.1, 1.8.1.4, 2.3.1.12
   CoA + NAD + pyruvate => acetyl-CoA + CO2 + NADH  (mitochondrion)
   Genes: YALI0E27005g and YALI0F20702g and YALI0D20768g and YALI0B09845g and YALI0D23683g
   Evidence: PMID 8433986
   Note: Reaction included due to orthology and bidirectional BLAST with S. cerevisiae gene, added by getModelFromHomology, manual curated grRules

57. tetrahydrofolate aminomethyltransferase, EC 1.4.4.2, 1.8.1.4, 2.1.2.10
   5,10-methenyl-THF + H2O => 5-formyltetrahydrofolic acid + H+  (mitochondrion)
   Genes: YALI0E00242g and YALI0F02849g and YALI0D20768g and YALI0A09856g
   Note: Reaction included due to orthology and bidirectional BLAST with S. cerevisiae gene, added by getModelFromHomology, manual curated grRules

58. UDPglucose 4-epimerase, EC 5.1.3.2, 5.1.3.3
   UDP-D-glucose <=> UDP-D-galactose  (cytoplasm)
   Genes: YALI0E26829g
   Note: Reaction included due to orthology and bidirectional BLAST with S. cerevisiae gene, added by getModelFromHomology

59. glycine-cleavage complex (lipoamide), EC 1.4.4.2, 1.8.1.4, 2.1.2.10
   H+ + L-glycine + lipoamide => CO2 + S(8)-aminomethyldihydrolipoamide  (mitochondrion)
   Genes: YALI0E00242g and YALI0F02849g and YALI0D20768g and YALI0A09856g
   Note: Reaction included due to orthology and bidirectional BLAST with S. cerevisiae gene, added by getModelFromHomology, manual curated grRules

60. glycine-cleavage system (lipoamide), EC 1.4.4.2, 1.8.1.4, 2.1.2.10
   S(8)-aminomethyldihydrolipoamide + THF => 5,10-methylenetetrahydrofolate + ammonium + dihydrolipoamide  (mitochondrion)
   Genes: YALI0E00242g and YALI0F02849g and YALI0D20768g and YALI0A09856g
   Note: Reaction included due to orthology and bidirectional BLAST with S. cerevisiae gene, added by getModelFromHomology, manual curated grRules

61. glycine-cleavage complex (lipoamide), EC 1.2.4.2, 1.4.4.2, 1.8.1.4, 2.1.2.10, 2.3.1.61
   dihydrolipoamide + NAD => H+ + lipoamide + NADH  (mitochondrion)
   Genes: YALI0E00242g and YALI0F02849g and YALI0D20768g and YALI0A09856g
   Note: Reaction included due to orthology and bidirectional BLAST with S. cerevisiae gene, added by getModelFromHomology, manual curated grRules

62. oxoglutarate dehydrogenase (lipoamide), EC 1.2.4.2, 1.8.1.4, 2.3.1.61
   2-oxoglutarate + H+ + lipoamide => CO2 + S(8)-succinyldihydrolipoamide  (mitochondrion)
   Genes: YALI0E16929g and YALI0D20768g and YALI0E33517g
   Evidence: PMID 10224250
   Note: Reaction included due to bidirectional BLAST with S. cerevisiae gene, added by getModelFromHomology

63. oxoglutarate dehydrogenase (dihydrolipoamide S-succinyltransferase), EC 1.2.4.2, 1.8.1.4, 2.3.1.61
   CoA + S(8)-succinyldihydrolipoamide => dihydrolipoamide + succinyl-CoA  (mitochondrion)
   Genes: YALI0E16929g and YALI0D20768g and YALI0E33517g
   Evidence: PMID 2178788
   Note: Reaction included due to bidirectional BLAST with S. cerevisiae gene, added by getModelFromHomology

64. glycine-cleavage complex (lipoylprotein), EC 1.4.4.2, 1.8.1.4, 2.1.2.10
   H+ + L-glycine + lipoylprotein => CO2 + S(8)-aminomethyldihydrolipoylprotein  (mitochondrion)
   Genes: YALI0E00242g and YALI0F02849g and YALI0D20768g and YALI0A09856g
   Note: Reaction included due to orthology and bidirectional BLAST with S. cerevisiae gene, added by getModelFromHomology, manual curated grRules

65. glycine-cleavage complex (lipoylprotein), EC 1.4.4.2, 1.8.1.4, 2.1.2.10
   S(8)-aminomethyldihydrolipoylprotein + THF => 5,10-methylenetetrahydrofolate + ammonium + dihydrolipoylprotein  (mitochondrion)
   Genes: YALI0E00242g and YALI0F02849g and YALI0D20768g and YALI0A09856g
   Note: Reaction included due to orthology and bidirectional BLAST with S. cerevisiae gene, added by getModelFromHomology, manual curated grRules

66. glycine-cleavage complex (lipoylprotein), EC 1.4.4.2, 1.8.1.4, 2.1.2.10
   dihydrolipoylprotein + NAD => H+ + lipoylprotein + NADH  (mitochondrion)
   Genes: YALI0E00242g and YALI0F02849g and YALI0D20768g and YALI0A09856g
   Note: Reaction included due to orthology and bidirectional BLAST with S. cerevisiae gene, added by getModelFromHomology, manual curated grRules

67. phosphofructokinase (s7p), EC 2.7.1.11
   ATP + sedoheptulose 7-phosphate => ADP + H+ + sedoheptulose 1,7-bisphosphate  (cytoplasm)
   Genes: YALI0D16357g and YALI0D16357g
   Note: Reaction included due to bidirectional BLAST with S. cerevisiae gene, added by getModelFromHomology

68. sedoheptulose bisphosphatase, EC 3.1.3.37
   sedoheptulose 1,7-bisphosphate => phosphate + sedoheptulose 7-phosphate  (cytoplasm)
   Genes: YALI0D09229g
   Evidence: PMID 21663798, 22672422
   Note: Reaction included due to orthology and bidirectional BLAST with S. cerevisiae gene, added by getModelFromHomology

Genes: YALI0D06930g, YALI0D10131g, YALI0F05962g, YALI0A15147g, YALI0A16379g, YALI0D25630g, YALI0E07766g, YALI0E17787g, YALI0F09603g, YALI0A15906g, YALI0B07117g, YALI0B21780g, YALI0C09119g, YALI0C13508g, YALI0D04092g, YALI0E18348g, YALI0F06974g, YALI0F18590g, YALI0C03025g, YALI0D07942g, YALI0E00264g, YALI0F04444g, YALI0E26004g, YALI0B02728g, YALI0F16819g, YALI0A15972g, YALI0F07711g, YALI0C06369g, YALI0E00242g, YALI0F02849g, YALI0D20768g, YALI0A09856g, YALI0B22308g, YALI0E15488g, YALI0E16929g, YALI0E33517g, YALI0C16995g, YALI0D16357g, YALI0E02090g, YALI0D12400g, YALI0E02244g, YALI0E27005g, YALI0F20702g, YALI0B09845g, YALI0D23683g, YALI0F09185g, YALI0F05214g, YALI0E26829g, YALI0D09229g